Cobra5gb1_test_2_1_04_06 (yanfenfu/model_5G): L-lysine biosynthesis I
Organism: an organism or community that the file does not name
6 reactions and 5 genes.

1. dihydrodipicolinate synthase, EC 4.3.3.7
   pyruvate + L-aspartate-semialdehyde => H+ + H2O + (4S)-4-hydroxy-2,3,4,5-tetrahydro-(2S)-dipicolinate  (cytoplasm)
   Genes: METBU_RS0103080

2. dihydrodipicolinate reductase (nadph), EC 1.17.1.8
   H+ + NADPH + (4S)-4-hydroxy-2,3,4,5-tetrahydro-(2S)-dipicolinate => H2O + NADP+ + (S)-2,3,4,5-tetrahydrodipicolinate  (cytoplasm)

3. tetrahydrodipicolinate succinylase, EC 2.3.1.117
   H2O + (S)-2,3,4,5-tetrahydrodipicolinate + succinyl-CoA => CoA + N-succinyl-2-amino-6-ketopimelate  (cytoplasm)
   Genes: METBU_RS0106385

4. succinyldiaminopimelate transaminase, EC 2.6.1.17
   L-glutamate + N-succinyl-2-amino-6-ketopimelate => 2-oxoglutarate + N-succinyl-L,L-2,6-diaminopimelate  (cytoplasm)
   Genes: METBU_RS0106380

5. succinyl-diaminopimelate desuccinylase, EC 3.5.1.18
   H2O + N-succinyl-L,L-2,6-diaminopimelate => succinate + L,L-diaminopimelate  (cytoplasm)
   Genes: METBU_RS0106405

6. diaminopimelate epimerase, EC 5.1.1.7
   L,L-diaminopimelate => meso-diaminopimelate  (cytoplasm)
   Genes: METBU_RS0102405

Genes: METBU_RS0103080, METBU_RS0106385, METBU_RS0106380, METBU_RS0106405, METBU_RS0102405